Beta-alanine metabolism in Staphylococcus aureus M0273
Subsystem of AGORA2 Staphylococcus aureus M0273, a genome-scale metabolic model of Staphylococcus aureus M0273, version 2.01. It holds 4 reactions and 3 genes.

reaction | equation | compartment | EC | gene rule | PMID
Aminobutyraldehyde Dehydrogenase | 4-Aminobutanal + H2O + NAD+ → 4-Aminobutanoate + 2 H+ + NADH | cytosol | 1.2.1.-, 1.2.1.19, 1.2.1.3 | B958_RS05235 or B958_RS04360 | -
4-Aminobutyraldehyde:nad[c]+ oxidoreductase | 4-Aminobutanal + H2O + NADP+ ⇌ 4-Aminobutanoate + 2 H+ + NADPH | cytosol | 1.2.1.3 | B958_RS04360 or B958_RS05235 | -
Aspartate 1-Decarboxylase | L-aspartate + H+ → beta-alanine + CO2 | cytosol | 4.1.1.11, 4.1.1.15 | 1224925.3.709.peg | -
Beta-Aminopropion Aldehyde:NAD+ Oxidoreductase | beta-Aminopropion aldehyde + H2O + NAD+ → beta-alanine + 2 H+ + NADH | cytosol | - | B958_RS04360 or B958_RS05235 | -

Genes: B958_RS05235, B958_RS04360, 1224925.3.709.peg